AGORA2 Escherichia coli NCCP15658: Transport, periplasmatic (part 3 of 6)
Organism: Escherichia coli NCCP15658
1140 reactions.

- cerivastatin-M1-glucuronide [periplasm] + H+ [periplasm] → cerivastatin-M1-glucuronide [cytosol] + H+ [cytosol]. Glucuronate transport in via proton symport cerivastatin-M1-glucuronide, periplasmatic, no gene assigned.
- cerivastatin-M23-glucuronide [extracellular space] ⇌ cerivastatin-M23-glucuronide [periplasm]. cerivastatin-M23-glucuronide diffusion extracellular to periplasm, no gene assigned.
- cerivastatin-M23-glucuronide [periplasm] + H+ [periplasm] → cerivastatin-M23-glucuronide [cytosol] + H+ [cytosol]. Glucuronate transport in via proton symport cerivastatin-M23-glucuronide, periplasmatic, no gene assigned.
- Cyanate [extracellular space] ⇌ Cyanate [periplasm]. Cyanate diffusion extracellular to periplasm, no gene assigned.
- Cyanate [periplasm] + H+ [periplasm] → Cyanate [cytosol] + H+ [cytosol]. Cyanate transport via proton symport, periplasmatic, no gene assigned.
- Cytidine [extracellular space] ⇌ Cytidine [periplasm]. Cytidine diffusion extracellular to periplasm, no gene assigned.
- Cytidine [periplasm] + H+ [periplasm] → Cytidine [cytosol] + H+ [cytosol]. cytidine transport in via proton symport, periplasmatic, no gene assigned.
- Cytidine [periplasm] + Sodium [periplasm] → Cytidine [cytosol] + Sodium [cytosol]. Cytidine Transport in via Sodium Symport, periplasmatic, no gene assigned.
- Clonazepam [extracellular space] ⇌ Clonazepam [periplasm]. Clonazepam diffusion extracellular to periplasm, no gene assigned.
- Deaminated Amiodarone Glucuronide (M14) [extracellular space] ⇌ Deaminated Amiodarone Glucuronide (M14) [periplasm]. Deaminated Amiodarone Glucuronide (M14) diffusion extracellular to periplasm, no gene assigned.
- Deaminated Amiodarone Glucuronide (M14) [periplasm] + H+ [periplasm] → Deaminated Amiodarone Glucuronide (M14) [cytosol] + H+ [cytosol]. Glucuronate transport in via proton symport Deaminated Amiodarone Glucuronide (M14), periplasmatic, no gene assigned.
- Deaminated Amiodarone (M5) [cytosol] → Deaminated Amiodarone (M5) [periplasm]. beta-glucuronidase reaction product export Deaminated Amiodarone (M5), periplasmatic, no gene assigned.
- Deaminated Amiodarone (M5) [extracellular space] ⇌ Deaminated Amiodarone (M5) [periplasm]. Deaminated Amiodarone (M5) diffusion extracellular to periplasm, no gene assigned.
- 2-deoxyadenosine [extracellular space] ⇌ 2-deoxyadenosine [periplasm]. 2-deoxyadenosine diffusion extracellular to periplasm, no gene assigned.
- 2-deoxyadenosine [periplasm] + H+ [periplasm] ⇌ 2-deoxyadenosine [cytosol] + H+ [cytosol]. deoxyadenosine transport in via proton symport reversible, periplasmatic, no gene assigned.
- Diclofenac Acyl Glucuronide [extracellular space] ⇌ Diclofenac Acyl Glucuronide [periplasm]. Diclofenac Acyl Glucuronide diffusion extracellular to periplasm, no gene assigned.
- Diclofenac Acyl Glucuronide [periplasm] + H+ [periplasm] → Diclofenac Acyl Glucuronide [cytosol] + H+ [cytosol]. Glucuronate transport in via proton symport Diclofenac Acyl Glucuronide, periplasmatic, no gene assigned.
- Diclofenac [cytosol] → Diclofenac [periplasm]. beta-glucuronidase reaction product export Diclofenac, periplasmatic, no gene assigned.
- Diclofenac [extracellular space] ⇌ Diclofenac [periplasm]. Diclofenac diffusion extracellular to periplasm, no gene assigned.
- deoxycholic acid [extracellular space] ⇌ deoxycholic acid [periplasm]. deoxycholic acid diffusion extracellular to periplasm, no gene assigned.
- Deoxycytidine [extracellular space] ⇌ Deoxycytidine [periplasm]. Deoxycytidine diffusion extracellular to periplasm, no gene assigned.
- Deoxycytidine [periplasm] + H+ [periplasm] ⇌ Deoxycytidine [cytosol] + H+ [cytosol]. deoxycytidine transport in via proton symport reversible, periplasmatic, no gene assigned.
- Di-N-Desethylamiodarone Glucuronide Conjugate (DDEA_Glc) [extracellular space] ⇌ Di-N-Desethylamiodarone Glucuronide Conjugate (DDEA_Glc) [periplasm]. Di-N-Desethylamiodarone Glucuronide Conjugate (DDEA_Glc)  diffusion extracellular to periplasm, no gene assigned.
- Di-N-Desethylamiodarone Glucuronide Conjugate (DDEA_Glc) [periplasm] + H+ [periplasm] → Di-N-Desethylamiodarone Glucuronide Conjugate (DDEA_Glc) [cytosol] + H+ [cytosol]. Glucuronate transport in via proton symport Di-N-Desethylamiodarone Glucuronide Conjugate (DDEA_Glc), periplasmatic, no gene assigned.
- Di-N-Desethylamiodarone (DDEA) [cytosol] → Di-N-Desethylamiodarone (DDEA) [periplasm]. beta-glucuronidase reaction product export Di-N-Desethylamiodarone (DDEA), periplasmatic, no gene assigned.
- Di-N-Desethylamiodarone (DDEA) [extracellular space] ⇌ Di-N-Desethylamiodarone (DDEA) [periplasm]. Di-N-Desethylamiodarone (DDEA)  diffusion extracellular to periplasm, no gene assigned.
- Desmethylastemozole Glucuronide [extracellular space] ⇌ Desmethylastemozole Glucuronide [periplasm]. Desmethylastemozole Glucuronide diffusion extracellular to periplasm, no gene assigned.
- Desmethylastemozole Glucuronide [periplasm] + H+ [periplasm] → Desmethylastemozole Glucuronide [cytosol] + H+ [cytosol]. Glucuronate transport in via proton symport Desmethylastemozole Glucuronide, periplasmatic, no gene assigned.
- Desmethylastemizole [cytosol] → Desmethylastemizole [periplasm]. beta-glucuronidase reaction product export Desmethylastemizole, periplasmatic, no gene assigned.
- Desmethylastemizole [extracellular space] ⇌ Desmethylastemizole [periplasm]. Desmethylastemizole diffusion extracellular to periplasm, no gene assigned.
- Gemcitabine [extracellular space] ⇌ Gemcitabine [periplasm]. Gemcitabine diffusion extracellular to periplasm, no gene assigned.
- Gemcitabine + H2O + H+ → 2,2-Difluorodeoxyuridine + Ammonium in the periplasm. Cytidine Deaminase (Gemcitabine), periplasmatic, no gene assigned.
- 2,2-Difluorodeoxyuridine [extracellular space] ⇌ 2,2-Difluorodeoxyuridine [periplasm]. 2,2-Difluorodeoxyuridine diffusion extracellular to periplasm, no gene assigned.
- glycochenodeoxycholate [extracellular space] ⇌ glycochenodeoxycholate [periplasm]. glycochenodeoxycholate diffusion extracellular to periplasm, no gene assigned.
- Deoxyguanosine [extracellular space] ⇌ Deoxyguanosine [periplasm]. Deoxyguanosine diffusion extracellular to periplasm, no gene assigned.
- Deoxyguanosine [periplasm] + H+ [periplasm] → Deoxyguanosine [cytosol] + H+ [cytosol]. deoxyguanosine transport in via proton symport, periplasmatic, no gene assigned.
- 2,3-dihydroxicinnamic acid [extracellular space] ⇌ 2,3-dihydroxicinnamic acid [periplasm]. 2,3-dihydroxicinnamic acid diffusion extracellular to periplasm, no gene assigned.
- 2,3-dihydroxicinnamic acid [periplasm] + H+ [periplasm] ⇌ 2,3-dihydroxicinnamic acid [cytosol] + H+ [cytosol]. 2,3-dihydroxicinnamic acid transport in via proton symport reversible, periplasmatic, no gene assigned.
- 3-(2,3-Dihydroxyphenyl)propanoate [extracellular space] ⇌ 3-(2,3-Dihydroxyphenyl)propanoate [periplasm]. 3-(2,3-Dihydroxyphenyl)propanoate diffusion extracellular to periplasm, no gene assigned.
- 3-(2,3-Dihydroxyphenyl)propanoate [periplasm] + H+ [periplasm] ⇌ 3-(2,3-Dihydroxyphenyl)propanoate [cytosol] + H+ [cytosol]. 3-(2,3-Dihydroxyphenyl)propanoate transport in via proton symport reversible, periplasmatic, no gene assigned.
- Digoxin 16-Glucuronide [extracellular space] ⇌ Digoxin 16-Glucuronide [periplasm]. Digoxin 16-Glucuronide diffusion extracellular to periplasm, no gene assigned.
- Digoxin 16-Glucuronide [periplasm] + H+ [periplasm] → Digoxin 16-Glucuronide [cytosol] + H+ [cytosol]. Glucuronate transport in via proton symport Digoxin 16-Glucuronide, periplasmatic, no gene assigned.
- Digoxin [cytosol] → Digoxin [periplasm]. beta-glucuronidase reaction product export Digoxin, periplasmatic, no gene assigned.
- Digoxin [extracellular space] ⇌ Digoxin [periplasm]. Digoxin diffusion extracellular to periplasm, no gene assigned.
- Deoxyinosine [extracellular space] ⇌ Deoxyinosine [periplasm]. Deoxyinosine diffusion extracellular to periplasm, no gene assigned.
- Deoxyinosine [periplasm] + H+ [periplasm] → Deoxyinosine [cytosol] + H+ [cytosol]. deoxyinosine transport in via proton symport, periplasmatic, no gene assigned.
- Deleobuvir Glucuronide [extracellular space] ⇌ Deleobuvir Glucuronide [periplasm]. Deleobuvir Glucuronide diffusion extracellular to periplasm, no gene assigned.
- Deleobuvir Glucuronide [periplasm] + H+ [periplasm] → Deleobuvir Glucuronide [cytosol] + H+ [cytosol]. Glucuronate transport in via proton symport Deleobuvir Glucuronide, periplasmatic, no gene assigned.
- Deleobuvir [cytosol] → Deleobuvir [periplasm]. beta-glucuronidase reaction product export Deleobuvir, periplasmatic, no gene assigned.
- Deleobuvir [extracellular space] ⇌ Deleobuvir [periplasm]. Deleobuvir diffusion extracellular to periplasm, no gene assigned.
- Dimethylamine [extracellular space] ⇌ Dimethylamine [periplasm]. Dimethylamine diffusion extracellular to periplasm, no gene assigned.
- Dimethylamine [periplasm] + H+ [periplasm] ⇌ Dimethylamine [cytosol] + H+ [cytosol]. Dimethylamine transport via proton symport, reversible, periplasmatic, no gene assigned.
- Dimethyl sulfoxide [extracellular space] ⇌ Dimethyl sulfoxide [periplasm]. Dimethyl sulfoxide diffusion extracellular to periplasm, no gene assigned.
- Dimethyl sulfide [extracellular space] ⇌ Dimethyl sulfide [periplasm]. Dimethyl sulfide diffusion extracellular to periplasm, no gene assigned.
- 5-O-Desmethyl Donepezil [cytosol] → 5-O-Desmethyl Donepezil [periplasm]. beta-glucuronidase reaction product export 5-O-Desmethyl Donepezil, periplasmatic, no gene assigned.
- 5-O-Desmethyl Donepezil [extracellular space] ⇌ 5-O-Desmethyl Donepezil [periplasm]. 5-O-Desmethyl Donepezil diffusion extracellular to periplasm, no gene assigned.
- 6-O-Desmethyldonepezil [cytosol] → 6-O-Desmethyldonepezil [periplasm]. beta-glucuronidase reaction product export 6-O-Desmethyldonepezil, periplasmatic, no gene assigned.
- 6-O-Desmethyldonepezil [extracellular space] ⇌ 6-O-Desmethyldonepezil [periplasm]. 6-O-Desmethyldonepezil diffusion extracellular to periplasm, no gene assigned.
- Donepezil Metabolite M11 [extracellular space] ⇌ Donepezil Metabolite M11 [periplasm]. Donepezil Metabolite M11 diffusion extracellular to periplasm, no gene assigned.
- Donepezil Metabolite M11 [periplasm] + H+ [periplasm] → Donepezil Metabolite M11 [cytosol] + H+ [cytosol]. Glucuronate transport in via proton symport Donepezil Metabolite M11, periplasmatic, no gene assigned.
- Donepezil Metabolite M12 [extracellular space] ⇌ Donepezil Metabolite M12 [periplasm]. Donepezil Metabolite M12 diffusion extracellular to periplasm, no gene assigned.
- Donepezil Metabolite M12 [periplasm] + H+ [periplasm] → Donepezil Metabolite M12 [cytosol] + H+ [cytosol]. Glucuronate transport in via proton symport Donepezil Metabolite M12, periplasmatic, no gene assigned.
- Donepezil Metabolite M13 [extracellular space] ⇌ Donepezil Metabolite M13 [periplasm]. Donepezil Metabolite M13 diffusion extracellular to periplasm, no gene assigned.
- Donepezil Metabolite M13 [periplasm] + H+ [periplasm] → Donepezil Metabolite M13 [cytosol] + H+ [cytosol]. Glucuronate transport in via proton symport Donepezil Metabolite M13, periplasmatic, no gene assigned.
- Donepezil Metabolite M14 [extracellular space] ⇌ Donepezil Metabolite M14 [periplasm]. Donepezil Metabolite M14 diffusion extracellular to periplasm, no gene assigned.
- Donepezil Metabolite M14 [periplasm] + H+ [periplasm] → Donepezil Metabolite M14 [cytosol] + H+ [cytosol]. Glucuronate transport in via proton symport Donepezil Metabolite M14, periplasmatic, no gene assigned.
- Donepezil Metabolite M9 [cytosol] → Donepezil Metabolite M9 [periplasm]. beta-glucuronidase reaction product export Donepezil Metabolite M9, periplasmatic, no gene assigned.
- Donepezil Metabolite M9 [extracellular space] ⇌ Donepezil Metabolite M9 [periplasm]. Donepezil Metabolite M9 diffusion extracellular to periplasm, no gene assigned.
- Etravarine Dihydroxylated Glucuronide [extracellular space] ⇌ Etravarine Dihydroxylated Glucuronide [periplasm]. Etravarine Dihydroxylated Glucuronide diffusion extracellular to periplasm, no gene assigned.
- Etravarine Dihydroxylated Glucuronide [periplasm] + H+ [periplasm] → Etravarine Dihydroxylated Glucuronide [cytosol] + H+ [cytosol]. Glucuronate transport in via proton symport Etravarine Dihydroxylated Glucuronide, periplasmatic, no gene assigned.
- Etravarine Dihydroxylated (M4, M5, M6) [cytosol] → Etravarine Dihydroxylated (M4, M5, M6) [periplasm]. beta-glucuronidase reaction product export Etravarine Dihydroxylated (M4  M5  M6), periplasmatic, no gene assigned.
- Etravarine Dihydroxylated (M4, M5, M6) [extracellular space] ⇌ Etravarine Dihydroxylated (M4, M5, M6) [periplasm]. Etravarine Dihydroxylated (M4, M5, M6) diffusion extracellular to periplasm, no gene assigned.
- Dihydroxyvoriconazole Glucuronide [extracellular space] ⇌ Dihydroxyvoriconazole Glucuronide [periplasm]. Dihydroxyvoriconazole Glucuronide diffusion extracellular to periplasm, no gene assigned.
- Dihydroxyvoriconazole Glucuronide [periplasm] + H+ [periplasm] → Dihydroxyvoriconazole Glucuronide [cytosol] + H+ [cytosol]. Glucuronate transport in via proton symport Dihydroxyvoriconazole Glucuronide, periplasmatic, no gene assigned.
- Dihydroxyvoriconazole [cytosol] → Dihydroxyvoriconazole [periplasm]. beta-glucuronidase reaction product export Dihydroxyvoriconazole, periplasmatic, no gene assigned.
- Dihydroxyvoriconazole [extracellular space] ⇌ Dihydroxyvoriconazole [periplasm]. Dihydroxyvoriconazole diffusion extracellular to periplasm, no gene assigned.
- 2-deoxy-D-ribose [extracellular space] ⇌ 2-deoxy-D-ribose [periplasm]. 2-deoxy-D-ribose diffusion extracellular to periplasm, no gene assigned.
- ATP [cytosol] + 2-deoxy-D-ribose [periplasm] + H2O [cytosol] → ADP [cytosol] + 2-deoxy-D-ribose [cytosol] + H+ [cytosol] + phosphate [cytosol]. Deoxyribose transport via ABC system, periplasmatic, no gene assigned.
- Deoxyuridine [extracellular space] ⇌ Deoxyuridine [periplasm]. Deoxyuridine diffusion extracellular to periplasm, no gene assigned.
- Deoxyuridine [periplasm] + H+ [periplasm] → Deoxyuridine [cytosol] + H+ [cytosol]. deoxyuridine transport in via proton symport, periplasmatic, no gene assigned.
- Dextrorphan O-Glucuronide [extracellular space] ⇌ Dextrorphan O-Glucuronide [periplasm]. Dextrorphan O-Glucuronide diffusion extracellular to periplasm, no gene assigned.
- Dextrorphan O-Glucuronide [periplasm] + H+ [periplasm] → Dextrorphan O-Glucuronide [cytosol] + H+ [cytosol]. Glucuronate transport in via proton symport Dextrorphan O-Glucuronide, periplasmatic, no gene assigned.
- Dextrorphan [cytosol] → Dextrorphan [periplasm]. beta-glucuronidase reaction product export Dextrorphan, periplasmatic, no gene assigned.
- Dextrorphan [extracellular space] ⇌ Dextrorphan [periplasm]. Dextrorphan diffusion extracellular to periplasm, no gene assigned.
- Efavirenz Glucuronide [extracellular space] ⇌ Efavirenz Glucuronide [periplasm]. Efavirenz Glucuronide diffusion extracellular to periplasm, no gene assigned.
- Efavirenz Glucuronide [periplasm] + H+ [periplasm] → Efavirenz Glucuronide [cytosol] + H+ [cytosol]. Glucuronate transport in via proton symport Efavirenz Glucuronide, periplasmatic, no gene assigned.
- Efavirenz [cytosol] → Efavirenz [periplasm]. beta-glucuronidase reaction product export Efavirenz, periplasmatic, no gene assigned.
- Efavirenz [extracellular space] ⇌ Efavirenz [periplasm]. Efavirenz diffusion extracellular to periplasm, no gene assigned.
- Eltrombopag Glucuronide (M2) [extracellular space] ⇌ Eltrombopag Glucuronide (M2) [periplasm]. Eltrombopag Glucuronide (M2) diffusion extracellular to periplasm, no gene assigned.
- Eltrombopag Glucuronide (M2) [periplasm] + H+ [periplasm] → Eltrombopag Glucuronide (M2) [cytosol] + H+ [cytosol]. Glucuronate transport in via proton symport Eltrombopag Glucuronide (M2), periplasmatic, no gene assigned.
- Eltrombopag M3 (Glucuronide Conjugate) [extracellular space] ⇌ Eltrombopag M3 (Glucuronide Conjugate) [periplasm]. Eltrombopag M3 (Glucuronide Conjugate) diffusion extracellular to periplasm, no gene assigned.
- Eltrombopag M3 (Glucuronide Conjugate) [periplasm] + H+ [periplasm] → Eltrombopag M3 (Glucuronide Conjugate) [cytosol] + H+ [cytosol]. Glucuronate transport in via proton symport Eltrombopag M3 (Glucuronide Conjugate), periplasmatic, no gene assigned.
- Eltrombopag M4 (Glucuronide Conjugate) [extracellular space] ⇌ Eltrombopag M4 (Glucuronide Conjugate) [periplasm]. Eltrombopag M4 (Glucuronide Conjugate) diffusion extracellular to periplasm, no gene assigned.
- Eltrombopag M4 (Glucuronide Conjugate) [periplasm] + H+ [periplasm] → Eltrombopag M4 (Glucuronide Conjugate) [cytosol] + H+ [cytosol]. Glucuronate transport in via proton symport Eltrombopag M4 (Glucuronide Conjugate), periplasmatic, no gene assigned.
- Eltrombopag [cytosol] → Eltrombopag [periplasm]. beta-glucuronidase reaction product export Eltrombopag, periplasmatic, no gene assigned.
- Eltrombopag [extracellular space] ⇌ Eltrombopag [periplasm]. Eltrombopag diffusion extracellular to periplasm, no gene assigned.
- 17beta-estradiol 3-glucosiduronic acid [extracellular space] ⇌ 17beta-estradiol 3-glucosiduronic acid [periplasm]. 17beta-estradiol 3-glucosiduronic acid diffusion extracellular to periplasm, no gene assigned.
- 17beta-estradiol 3-glucosiduronic acid [periplasm] + H+ [periplasm] → 17beta-estradiol 3-glucosiduronic acid [cytosol] + H+ [cytosol]. Glucuronate transport in via proton symport estradiol-17-glucuronide, periplasmatic, no gene assigned.
- Estradiol c [cytosol] → Estradiol c [periplasm]. beta-glucuronidase reaction product export estradiol, periplasmatic, no gene assigned.
- Estradiol c [extracellular space] ⇌ Estradiol c [periplasm]. estradiol diffusion extracellular to periplasm, no gene assigned.
- 16-Glucuronide-estriol [extracellular space] ⇌ 16-Glucuronide-estriol [periplasm]. 16-Glucuronide-estriol diffusion extracellular to periplasm, no gene assigned.
- 16-Glucuronide-estriol [periplasm] + H+ [periplasm] → 16-Glucuronide-estriol [cytosol] + H+ [cytosol]. Glucuronate transport in via proton symport estriol-16-glucuronide, periplasmatic, no gene assigned.
- Estriol c [cytosol] → Estriol c [periplasm]. beta-glucuronidase reaction product export estriol, periplasmatic, no gene assigned.
- Estriol c [extracellular space] ⇌ Estriol c [periplasm]. estriol diffusion extracellular to periplasm, no gene assigned.
- estrone 3-glucosiduronic acid [extracellular space] ⇌ estrone 3-glucosiduronic acid [periplasm]. estrone 3-glucosiduronic acid diffusion extracellular to periplasm, no gene assigned.
- estrone 3-glucosiduronic acid [periplasm] + H+ [periplasm] → estrone 3-glucosiduronic acid [cytosol] + H+ [cytosol]. Glucuronate transport in via proton symport Estrone-3-glucuronide, periplasmatic, no gene assigned.
- Estrone cytosol [extracellular space] ⇌ Estrone cytosol [periplasm]. estrone diffusion extracellular to periplasm, no gene assigned.
- Estrone cytosol [cytosol] → Estrone cytosol [periplasm]. beta-glucuronidase reaction product export estrone, periplasmatic, no gene assigned.
- Ethanolamine [extracellular space] ⇌ Ethanolamine [periplasm]. etha[c] diffusion extracellular to periplasm, no gene assigned.
- Ethanolamine [periplasm] + H+ [periplasm] → Ethanolamine [cytosol] + H+ [cytosol]. Ethanolamine transport in via proton symport, periplasmatic, no gene assigned.
- ethanesulfonate [extracellular space] ⇌ ethanesulfonate [periplasm]. ethanesulfonate diffusion extracellular to periplasm, no gene assigned.
- ATP [cytosol] + ethanesulfonate [periplasm] + H2O [cytosol] → ADP [cytosol] + ethanesulfonate [cytosol] + H+ [cytosol] + phosphate [cytosol]. ethanesulfonate transport via ABC system, periplasmatic, no gene assigned.
- Ethanol [extracellular space] ⇌ Ethanol [periplasm]. ethanol diffusion extracellular to periplasm, no gene assigned.
- Ethanol [periplasm] + H+ [periplasm] ⇌ Ethanol [cytosol] + H+ [cytosol]. ethanol reversible transport via proton symport, periplasmatic, no gene assigned.
- Ezetimibe Glucuronide [extracellular space] ⇌ Ezetimibe Glucuronide [periplasm]. Ezetimibe Glucuronide diffusion extracellular to periplasm, no gene assigned.
- Ezetimibe Glucuronide [periplasm] + H+ [periplasm] → Ezetimibe Glucuronide [cytosol] + H+ [cytosol]. Glucuronate transport in via proton symport Ezetimibe Glucuronide, periplasmatic, no gene assigned.
- Ezetimibe [cytosol] → Ezetimibe [periplasm]. beta-glucuronidase reaction product export Ezetimibe, periplasmatic, no gene assigned.
- Ezetimibe [extracellular space] ⇌ Ezetimibe [periplasm]. Ezetimibe diffusion extracellular to periplasm, no gene assigned.
- formaldehyde [extracellular space] ⇌ formaldehyde [periplasm]. formaldehyde diffusion extracellular to periplasm, no gene assigned.
- formaldehyde [periplasm] ⇌ formaldehyde [cytosol]. Free Diffusion, periplasmatic, no gene assigned.
- 5-Fluorocytosine [extracellular space] ⇌ 5-Fluorocytosine [periplasm]. 5-Fluorocytosine diffusion extracellular to periplasm, no gene assigned.
- 5-Fluorocytosine [periplasm] ⇌ 5-Fluorocytosine [cytosol]. 5-fluorocytosine transport via Faciliated Diffusion, periplasmatic, no gene assigned.
- Fe2+ [extracellular space] ⇌ Fe2+ [periplasm]. Fe2+ diffusion extracellular to periplasm, no gene assigned.
- ATP [cytosol] + Fe2+ [periplasm] + H2O [cytosol] → ADP [cytosol] + Fe2+ [cytosol] + H+ [cytosol] + phosphate [cytosol]. iron (II) transport via ABC system, periplasmatic, no gene assigned.
- Fe3+ [extracellular space] ⇌ Fe3+ [periplasm]. Fe3+ diffusion extracellular to periplasm, no gene assigned.
- ATP [cytosol] + Fe3+ [periplasm] + H2O [cytosol] → ADP [cytosol] + Fe3+ [cytosol] + H+ [cytosol] + phosphate [cytosol]. iron (III) transport via ABC system, periplasmatic (EC 3.6.3.30), no gene assigned.
- Fe3+ [periplasm] → Fe3+ [cytosol]. iron III transport, periplasmatic, no gene assigned.
- Ferrichrome [extracellular space] ⇌ Ferrichrome [periplasm]. Ferrichrome diffusion extracellular to periplasm, no gene assigned.
- ATP [cytosol] + Ferrichrome [periplasm] + H2O [cytosol] → ADP [cytosol] + Ferrichrome [cytosol] + H+ [cytosol] + phosphate [cytosol]. Ferrichrome transport via ABC module, periplasmatic (EC 3.6.3.34), no gene assigned.
- Folate [cytosol] → Folate [periplasm]. Folate secretion, periplasmatic, no gene assigned.
- Folate [extracellular space] ⇌ Folate [periplasm]. Folate diffusion extracellular to periplasm, no gene assigned.
- Formate [extracellular space] ⇌ Formate [periplasm]. Formate diffusion extracellular to periplasm, no gene assigned.
- Formate [periplasm] + H+ [periplasm] ⇌ Formate [cytosol] + H+ [cytosol]. formate transport in via proton symport, periplasmatic, no gene assigned.
- D-Fructuronate [extracellular space] ⇌ D-Fructuronate [periplasm]. D-Fructuronate diffusion extracellular to periplasm, no gene assigned.
- D-Fructuronate [periplasm] + H+ [periplasm] ⇌ D-Fructuronate [cytosol] + H+ [cytosol]. D-fructuronate transport via proton symport, reversible, periplasmatic, no gene assigned.
- D-Fructose [extracellular space] ⇌ D-Fructose [periplasm]. D-Fructose diffusion extracellular to periplasm, no gene assigned.
- D-Fructose [periplasm] + Phosphoenolpyruvate [cytosol] → D-Fructose 1-phosphate [cytosol] + Pyruvate [cytosol]. D-fructose transport via PEP:Pyr PTS, periplasmatic, no gene assigned.
- L-Fucose 1-phosphate [extracellular space] ⇌ L-Fucose 1-phosphate [periplasm]. L-Fucose 1-phosphate diffusion extracellular to periplasm, no gene assigned.
- L-Fucose 1-phosphate [periplasm] + 2 phosphate [cytosol] ⇌ L-Fucose 1-phosphate [cytosol] + 2 phosphate [periplasm]. Fucose 1-phosphate transport via phosphate antiport, periplasmatic, no gene assigned.
- Fumarate [extracellular space] ⇌ Fumarate [periplasm]. Fumarate diffusion extracellular to periplasm, no gene assigned.
- Fumarate [periplasm] + 2 H+ [periplasm] → Fumarate [cytosol] + 2 H+ [cytosol]. Fumarate transport via proton symport (2 H), periplasmatic, no gene assigned.
- Fumarate [cytosol] ⇌ Fumarate [periplasm]. Fumarate transport via diffusion, periplasmatic, no gene assigned.
- Fumarate [periplasm] + H+ [periplasm] → Fumarate [cytosol] + H+ [cytosol]. fumarate irreversible transport via symport, periplasmatic, no gene assigned.
- fluvstatin-glucuronide [extracellular space] ⇌ fluvstatin-glucuronide [periplasm]. fluvstatin-glucuronide diffusion extracellular to periplasm, no gene assigned.
- fluvstatin-glucuronide [periplasm] + H+ [periplasm] → fluvstatin-glucuronide [cytosol] + H+ [cytosol]. Glucuronate transport in via proton symport fluvstatin-glucuronide, periplasmatic, no gene assigned.
- des-isopropyl-dihydro-fluvastatin-tetranor-glucuronide [extracellular space] ⇌ des-isopropyl-dihydro-fluvastatin-tetranor-glucuronide [periplasm]. des-isopropyl-dihydro-fluvastatin-tetranor-glucuronide diffusion extracellular to periplasm, no gene assigned.
- des-isopropyl-dihydro-fluvastatin-tetranor-glucuronide [periplasm] + H+ [periplasm] → des-isopropyl-dihydro-fluvastatin-tetranor-glucuronide [cytosol] + H+ [cytosol]. Glucuronate transport in via proton symport des-isopropyl-dihydro-fluvastatin-tetranor-glucuronide, periplasmatic, no gene assigned.
- des-isopropyl-dihydro-fluvastatin-tetranor [cytosol] → des-isopropyl-dihydro-fluvastatin-tetranor [periplasm]. beta-glucuronidase reaction product export des-isopropyl-dihydro-fluvastatin-tetranor, periplasmatic, no gene assigned.
- des-isopropyl-dihydro-fluvastatin-tetranor [extracellular space] ⇌ des-isopropyl-dihydro-fluvastatin-tetranor [periplasm]. des-isopropyl-dihydro-fluvastatin-tetranor diffusion extracellular to periplasm, no gene assigned.
- fluvastatin [cytosol] → fluvastatin [periplasm]. beta-glucuronidase reaction product export fluvastatin, periplasmatic, no gene assigned.
- fluvastatin [extracellular space] ⇌ fluvastatin [periplasm]. fluvastatin diffusion extracellular to periplasm, no gene assigned.
- D-Glucose 6-phosphate [extracellular space] ⇌ D-Glucose 6-phosphate [periplasm]. D-Glucose 6-phosphate diffusion extracellular to periplasm, no gene assigned.
- D-Glucose 6-phosphate [periplasm] + 2 phosphate [cytosol] → D-Glucose 6-phosphate [cytosol] + 2 phosphate [periplasm]. Glucose-6-phosphate transport via phosphate antiport, periplasmatic, no gene assigned.
- D-Galactonate [extracellular space] ⇌ D-Galactonate [periplasm]. D-Galactonate diffusion extracellular to periplasm, no gene assigned.
- D-Galactonate [periplasm] + H+ [periplasm] ⇌ D-Galactonate [cytosol] + H+ [cytosol]. D-galactonate transport via proton symport, reversible, periplasmatic, no gene assigned.
- D-Galactarate [extracellular space] ⇌ D-Galactarate [periplasm]. D-Galactarate diffusion extracellular to periplasm, no gene assigned.
- D-Galactarate [periplasm] + H+ [periplasm] ⇌ D-Galactarate [cytosol] + H+ [cytosol]. galactarate transport in via proton symport, periplasmatic, no gene assigned.
- galactitol [extracellular space] ⇌ galactitol [periplasm]. galactitol diffusion extracellular to periplasm, no gene assigned.
- galactitol [periplasm] + Phosphoenolpyruvate [cytosol] → Galactitol 1-phosphate [cytosol] + Pyruvate [cytosol]. Galactitol transport via PEP:Pyr PTS, periplasmatic, no gene assigned.
- D-Galacturonate [cytosol] + H+ [cytosol] ⇌ D-Galacturonate [periplasm] + H+ [periplasm]. galacturonate transport in via proton symport, periplasmatic, no gene assigned.
- D-Galacturonate [extracellular space] ⇌ D-Galacturonate [periplasm]. D-Galacturonate diffusion extracellular to periplasm, no gene assigned.
- D-Galactose [extracellular space] ⇌ D-Galactose [periplasm]. D-Galactose diffusion extracellular to periplasm, no gene assigned.
- ATP [cytosol] + D-Galactose [periplasm] + H2O [cytosol] → ADP [cytosol] + D-Galactose [cytosol] + H+ [cytosol] + phosphate [cytosol]. D-galactose transport via ABC system, periplasmatic (EC 3.6.3.17), no gene assigned.
- D-Galactose [periplasm] ⇌ D-Galactose [cytosol]. Galactose Transport (Uniport), periplasmatic, no gene assigned.
- D-Galactose [periplasm] + 2 H+ [periplasm] → D-Galactose [cytosol] + 2 H+ [cytosol]. D-Galactose Transport via Proton Symport, periplasmatic, no gene assigned.
- D-Glucosamine [extracellular space] ⇌ D-Glucosamine [periplasm]. D-Glucosamine diffusion extracellular to periplasm, no gene assigned.
- D-Glucosamine [periplasm] + Phosphoenolpyruvate [cytosol] → D-Glucosamine 6-phosphate [cytosol] + Pyruvate [cytosol]. D-glucosamine transport via PEP:Pyr PTS, periplasmatic, no gene assigned.
- gamma-butyrobetaine [cytosol] → gamma-butyrobetaine [periplasm]. gamma-butyrobetaine transport, periplasmatic, no gene assigned.
- glycocholate [extracellular space] ⇌ glycocholate [periplasm]. Glycocholate diffusion extracellular to periplasm, no gene assigned.
- glucuronide-conjugate of 3-methoxy-acetaminophen [extracellular space] ⇌ glucuronide-conjugate of 3-methoxy-acetaminophen [periplasm]. glucuronide-conjugate of 3-methoxy-acetaminophen diffusion extracellular to periplasm, no gene assigned.
- glucuronide-conjugate of 3-methoxy-acetaminophen [periplasm] + H+ [periplasm] → glucuronide-conjugate of 3-methoxy-acetaminophen [cytosol] + H+ [cytosol]. Glucuronate transport in via proton symport glucuronide-conjugate of 3-methoxy-acetaminophen, periplasmatic, no gene assigned.
- D-gluconate [extracellular space] ⇌ D-gluconate [periplasm]. D-gluconate diffusion extracellular to periplasm, no gene assigned.
- D-gluconate [periplasm] + H+ [periplasm] ⇌ D-gluconate [cytosol] + H+ [cytosol]. D-gluconate transport via proton symport, reversible, periplasmatic, no gene assigned.
- D-glucarate(2-) [extracellular space] ⇌ D-glucarate(2-) [periplasm]. D-glucarate(2-) diffusion extracellular to periplasm, no gene assigned.
- D-glucarate(2-) [periplasm] + H+ [periplasm] ⇌ D-glucarate(2-) [cytosol] + H+ [cytosol]. glucarate transport in via proton symport, periplasmatic, no gene assigned.
- D-glucuronate [extracellular space] ⇌ D-glucuronate [periplasm]. D-glucuronate diffusion extracellular to periplasm, no gene assigned.
- D-glucuronate [periplasm] + H+ [periplasm] ⇌ D-glucuronate [cytosol] + H+ [cytosol]. glucuronate transport in via proton symport, periplasmatic, no gene assigned.
- D-glucose [extracellular space] ⇌ D-glucose [periplasm]. D-glucose diffusion extracellular to periplasm, no gene assigned.
- ATP [cytosol] + D-glucose [periplasm] + H2O [cytosol] → ADP [cytosol] + D-glucose [cytosol] + H+ [cytosol] + phosphate [cytosol]. D-glucose transport via ABC system, periplasmatic (EC 3.6.3.17), no gene assigned.
- D-glucose [periplasm] + Phosphoenolpyruvate [cytosol] → D-Glucose 6-phosphate [cytosol] + Pyruvate [cytosol]. D-glucose transport via PEP:Pyr PTS, periplasmatic, no gene assigned.
- L-glutamine [extracellular space] ⇌ L-glutamine [periplasm]. L-glutamine diffusion extracellular to periplasm, no gene assigned.
- ATP [cytosol] + L-glutamine [periplasm] + H2O [cytosol] → ADP [cytosol] + L-glutamine [cytosol] + H+ [cytosol] + phosphate [cytosol]. L-glutamine transport via ABC system, periplasmatic (EC 3.6.3.21), no gene assigned.
- L-glutamine [periplasm] + H+ [periplasm] ⇌ L-glutamine [cytosol] + H+ [cytosol]. L-glutamine reversible transport via proton symport, periplasmatic, no gene assigned.
- Galantamine Glucuronide [extracellular space] ⇌ Galantamine Glucuronide [periplasm]. Galantamine Glucuronide diffusion extracellular to periplasm, no gene assigned.
- Galantamine Glucuronide [periplasm] + H+ [periplasm] → Galantamine Glucuronide [cytosol] + H+ [cytosol]. Glucuronate transport in via proton symport Galantamine Glucuronide, periplasmatic, no gene assigned.
- Galantamine [cytosol] → Galantamine [periplasm]. beta-glucuronidase reaction product export Galantamine, periplasmatic, no gene assigned.
- Galantamine [extracellular space] ⇌ Galantamine [periplasm]. Galantamine diffusion extracellular to periplasm, no gene assigned.
- L-glutamate [extracellular space] ⇌ L-glutamate [periplasm]. L-glutamate diffusion extracellular to periplasm, no gene assigned.
- ATP [cytosol] + L-glutamate [periplasm] + H2O [cytosol] → ADP [cytosol] + L-glutamate [cytosol] + H+ [cytosol] + phosphate [cytosol]. L-glutamate transport via ABC system, periplasmatic (EC 3.6.3.21), no gene assigned.
- L-glutamate [periplasm] + H+ [periplasm] → L-glutamate [cytosol] + H+ [cytosol]. L-glutamate transport in via proton symport, periplasmatic, no gene assigned.
- L-glutamate [periplasm] + Sodium [periplasm] → L-glutamate [cytosol] + Sodium [cytosol]. Major Facilitator (Mfs) Tcdb:2.A.18.6.3, periplasmatic, no gene assigned.
- Glycyl-L-asparagine [extracellular space] ⇌ Glycyl-L-asparagine [periplasm]. Glycyl-L-asparagine diffusion extracellular to periplasm, no gene assigned.
- ATP [cytosol] + Glycyl-L-asparagine [periplasm] + H2O [cytosol] → ADP [cytosol] + Glycyl-L-asparagine [cytosol] + H+ [cytosol] + phosphate [cytosol]. Glycyl-L-asparagine transport via ABC system, periplasmatic, no gene assigned.
- Glycyl-L-aspartate [extracellular space] ⇌ Glycyl-L-aspartate [periplasm]. Glycyl-L-aspartate diffusion extracellular to periplasm, no gene assigned.
- ATP [cytosol] + Glycyl-L-aspartate [periplasm] + H2O [cytosol] → ADP [cytosol] + Glycyl-L-aspartate [cytosol] + H+ [cytosol] + phosphate [cytosol]. Glycyl-L-aspartate transport via ABC system, periplasmatic, no gene assigned.